Sphingolipid metabolism in Pseudomonas aeruginosa E2
Subsystem of AGORA2 Pseudomonas aeruginosa E2, a genome-scale metabolic model of Pseudomonas aeruginosa E2, version 2.01. It holds 6 reactions and 3 genes.
Reactions are grouped by the subsystem they have in other AGORA2 strains.

- N-Acetyl-D-galactosaminyl-1,4-beta-N-acetylneuraminyl-2,3-alpha-D- galactosyl-1,4-beta-D-glucosylceramide + H2O ⇌ N-acetylneuraminate + GA2 in the cytoplasm. N-Acetyl-D-galactosaminyl-(N-acetylneuraminyl)-D-galactosyl-D-glucosylceramide Hydrolase, encoded by WP_003113557.1.
- beta-D-Galactosyl-1,4-beta-D-glucosylceramide + N-acetylneuraminate ⇌ alpha-N-acetylneuraminosyl-(2->3)-beta-D-galactosyl-(1->4)-beta-D-glucosylceramide(1-) + H2O in the cytoplasm. (N-Acetylneuraminyl)-D-galactosyl-D-glucosylceramide hydrolase, encoded by WP_003113557.1.
- N-acetylneuraminosyl-D-galactosyl-N-acetyl-D-galactosaminyl-(N-acetylneuraminosyl)-D-galactosyl-D-glucosylceramide dianion + H2O → N-acetylneuraminate + ganglioside GM1 in the cytoplasm. Sialidase, Cytosol (Neu2), encoded by WP_003113557.1.
- N-acylsphingosine + Phosphatidylcholine → diglyceride + sphingomyelin betaine in the cytoplasm. Sphingomyelin Synthase (Homo Sapiens), encoded by WP_003112880.1. MetaNetX MNXR104453.
- N-methylethanolaminium phosphate(1-) + S-Adenosyl-L-methionine ⇌ Phosphodimethylethanolamine + S-Adenosyl-L-homocysteine + 2 H+ in the cytoplasm. S-Adenosyl-L-Methionine:Methylethanolamine Phosphate N-Methyltransferase (EC 2.1.1.103), encoded by WP_003113243.1. KEGG R06868; MetaNetX MNXR105385.
- Phosphodimethylethanolamine + S-Adenosyl-L-methionine ⇌ S-Adenosyl-L-homocysteine + choline phosphate(1-) in the cytoplasm. S-Adenosyl-L-Methionine:Phosphodimethylethanolamine N-Methyltransferase (EC 2.1.1.103), encoded by WP_003113243.1. KEGG R06869; MetaNetX MNXR105386.